2585118.3 (emmamglass/ProbioticsAndWomensHealth): genome-scale metabolic model of Alistipes communis
File 2585118.3.sbml in the GitHub repository emmamglass/ProbioticsAndWomensHealth.

The model has 1027 reactions, 1131 metabolites and 722 genes. Metabolites by compartment: cytosol 1081, extracellular 50.
The model file names no subsystems; reactions are grouped by the subsystem or pathway that their identifiers have in BiGG, VMH, KEGG or MetaCyc, so a group may be only a fragment of its pathway.

Subsystems (reactions, genes):
- Reactions with no subsystem: 111, 107
- Purine metabolism: 68, 72
- Pyrimidine metabolism: 55, 44
- Exchange and demand reactions: 51, 0
- Transport: 43, 0
- Fatty acid biosynthesis: 41, 13
- Arginine and proline metabolism: 25, 22
- Glycolysis / Gluconeogenesis: 21, 38
- Glycine, serine and threonine metabolism: 20, 26
- Metabolism of xenobiotics by cytochrome P450: 20, 3
- Ubiquinone and other terpenoid-quinone biosynthesis: 18, 19
- Galactose metabolism: 18, 21
- Glycerophospholipid metabolism: 17, 29
- Amino sugar and nucleotide sugar metabolism: 17, 21
- Cysteine and methionine metabolism: 17, 18
- Valine, leucine and isoleucine biosynthesis: 16, 10
- Alanine, aspartate and glutamate metabolism: 15, 24
- One carbon pool by folate: 15, 13
- Phenylalanine, tyrosine and tryptophan biosynthesis: 14, 15
- Fructose and mannose metabolism: 13, 22
- Folate biosynthesis: 13, 12
- Lysine biosynthesis: 13, 15
- Lipopolysaccharide biosynthesis: 13, 15
- Terpenoid backbone biosynthesis: 12, 12
- Porphyrin and chlorophyll metabolism: 12, 14
- Starch and sucrose metabolism: 12, 22
- Pantothenate and CoA biosynthesis: 12, 11
- Valine, leucine and isoleucine degradation: 12, 9
- Nicotinate and nicotinamide metabolism: 12, 14
- Pentose phosphate pathway: 11, 19
- Histidine metabolism: 11, 10
- Pentose and glucuronate interconversions: 11, 12
- Glyoxylate and dicarboxylate metabolism: 9, 18
- Drug metabolism - other enzymes: 9, 11
- Riboflavin metabolism: 9, 12
- Phenylalanine metabolism: 9, 9
- Peptidoglycan biosynthesis: 8, 9
- Pyruvate metabolism: 8, 10
- Vitamin B6 metabolism: 7, 9
- Tryptophan metabolism: 7, 6
- Chlorocyclohexane and chlorobenzene degradation: 7, 5
- Streptomycin biosynthesis: 7, 15
- Thiamine metabolism: 7, 10
- Selenocompound metabolism: 6, 17
- Tyrosine metabolism: 6, 4
- Inositol phosphate metabolism: 6, 9
- Fatty Acid Degradation: 6, 4
- Glucosinolate biosynthesis: 6, 1
- Glycerolipid metabolism: 5, 9
- Nitrogen metabolism: 5, 9
- Sphingolipid metabolism: 5, 17
- Chloroalkane and chloroalkene degradation: 5, 5
- Methane metabolism: 5, 8
- Primary bile acid biosynthesis: 4, 2
- Butanoate metabolism: 4, 4
- Phenylpropanoid biosynthesis: 4, 11
- D-Glutamine and D-glutamate metabolism: 4, 4
- Sulfur metabolism: 4, 4
- Drug metabolism - cytochrome P450: 4, 3
- Toluene degradation: 4, 4
- Propanoate metabolism: 4, 4
- Citrate cycle (TCA cycle): 4, 11
- beta-Alanine metabolism: 4, 5
- Monoterpenoid biosynthesis: 4, 1
- Aminobenzoate degradation: 3, 4
- Ascorbate and aldarate metabolism: 3, 5
- Biotin metabolism: 3, 2
- Taurine and hypotaurine metabolism: 3, 2
- fatty acid beta-oxidation II (peroxisome): 3, 2
- Limonene and pinene degradation: 3, 3
- gibberellin biosynthesis II (early C-3 hydroxylation): 3, 0
- Cyanoamino acid metabolism: 2, 9
- Biosynthesis of ansamycins: 2, 2
- Carbon fixation in photosynthetic organisms: 2, 3
- Glutathione metabolism: 2, 3
- Butirosin and neomycin biosynthesis: 2, 7
- Styrene degradation: 2, 3
- Fluorobenzoate degradation: 2, 3
- Benzoate degradation: 2, 3
- Aminoacyl-tRNA biosynthesis: 2, 1
- Steroid hormone biosynthesis: 2, 1
- D-Alanine metabolism: 2, 2
- Naphthalene degradation: 2, 1
- capsaicin biosynthesis: 2, 0
- archaetidylserine and archaetidylethanolamine biosynthesis: 2, 0
- lactose degradation II: 1, 10
- Ether lipid metabolism: 1, 1
- pyruvate fermentation to acetate and lactate I: 1, 3
- superpathway of cytosolic glycolysis (plants), pyruvate dehydrogenase and TCA cycle: 1, 3
- Biosynthesis of unsaturated fatty acids: 1, 5
- superpathway of seleno-compound metabolism: 1, 1
- Phosphonate and phosphinate metabolism: 1, 1
- Kdo transfer to lipid IVA III (Chlamydia): 1, 2
- N-Glycan biosynthesis: 1, 3
- Glycosphingolipid biosynthesis - ganglio series: 1, 7
- rebeccamycin biosynthesis: 1, 1
- enterobacterial common antigen biosynthesis: 1, 2
- glycerol degradation V: 1, 1
- superpathway of (Kdo)2-lipid A biosynthesis: 1, 1
- Caprolactam degradation: 1, 1
- molybdenum cofactor biosynthesis: 1, 2
- Retinol metabolism: 1, 1
- Rapoport-Luebering glycolytic shunt: 1, 1
- S-methyl-5'-thioadenosine degradation III: 1, 1
- Lipoic acid metabolism: 1, 2
- L-lysine biosynthesis I: 1, 0
- nitrate reduction I (denitrification): 1, 0
- Bisphenol degradation: 1, 0
- gibberellin biosynthesis IV (Gibberella fujikuroi): 1, 0
- L-methionine biosynthesis IV (archaea): 1, 0
- poly(ribitol phosphate) wall teichoic acid biosynthesis I (B. subtilis): 1, 0
- nitrite-dependent anaerobic methane oxidation: 1, 0
- superpathway of fatty acid biosynthesis initiation (E. coli): 1, 0
- 4-aminophenol degradation: 1, 0
- oleoresin monoterpene volatiles biosynthesis: 1, 0
- iron reduction and absorption: 1, 0
- L-proline biosynthesis II (from arginine): 1, 0
- rubber biosynthesis: 1, 0

Biomass reaction Biomass Reaction: 0.4 Protein biosynthesis + 0.15 RNA transcription + 0.05 DNA replication + 0.05 Lipid + 0.2 Cell Wall polymer + 0.2 Cofactor Pool + 20 H2O + 20 ATP => Biomass + 20 ADP + 20 Phosphate